# Biosynthesis of cofactors - Hymenobacter sublimis
KEGG pathway hsb01240
Organism: Hymenobacter sublimis (Prokaryotes > Bacteria > Bacteroidota > Hymenobacter)
Projected from a reference pathway through KEGG orthologs, so not all of it need apply to this organism.
Only part of this genome's gene assignments is listed here.
Class: Pathway map

## Heme biosynthesis, plants and bacteria, glutamate => heme (module M00121, complete in this genome)
Step 1: L-Glutamate => L-Glutamyl-tRNA(Glu). tRNA(Glu) + L-Glutamate + ATP <=> L-Glutamyl-tRNA(Glu) + Diphosphate + AMP (R05578, EC 6.1.1.17). Catalysed by glutamyl-tRNA synthetase: MWH26_01720, gltX (MWH26_18250).
Step 2: L-Glutamyl-tRNA(Glu) => (S)-4-Amino-5-oxopentanoate. L-Glutamyl-tRNA(Glu) + NADPH + H+ <=> (S)-4-Amino-5-oxopentanoate + tRNA(Glu) + NADP+ (R04109, EC 1.2.1.70). Catalysed by glutamyl-tRNA reductase: hemA (MWH26_18560).
Step 3: (S)-4-Amino-5-oxopentanoate => 5-Aminolevulinate. 5-Aminolevulinate <=> (S)-4-Amino-5-oxopentanoate (R02272, EC 5.4.3.8). Catalysed by glutamate-1-semialdehyde 2,1-aminomutase: hemL (MWH26_06070).
Step 4: 5-Aminolevulinate => Porphobilinogen. 2 5-Aminolevulinate <=> Porphobilinogen + 2 H2O (R00036, EC 4.2.1.24). Catalysed by porphobilinogen synthase: hemB (MWH26_16815).
Step 5: Porphobilinogen => Hydroxymethylbilane. 4 Porphobilinogen + H2O <=> Hydroxymethylbilane + 4 Ammonia (R00084, EC 2.5.1.61). Catalysed by hydroxymethylbilane synthase: hemC (MWH26_14175).
Step 6: Hydroxymethylbilane => Uroporphyrinogen III. Hydroxymethylbilane <=> Uroporphyrinogen III + H2O (R03165, EC 4.2.1.75). Catalysed by uroporphyrinogen-III synthase: MWH26_00200.
Step 7: Uroporphyrinogen III => Coproporphyrinogen III. Uroporphyrinogen III <=> Coproporphyrinogen III + 4 CO2 (R03197, EC 4.1.1.37). Catalysed by uroporphyrinogen decarboxylase: hemE (MWH26_03635).
Step 8: Coproporphyrinogen III => Protoporphyrinogen IX. Coproporphyrinogen III + Oxygen <=> Protoporphyrinogen IX + 2 CO2 + 2 H2O (R03220, EC 1.3.3.3). Catalysed by coproporphyrinogen III oxidase: hemF (MWH26_08760).
Step 9: Protoporphyrinogen IX => Protoporphyrin. Protoporphyrinogen IX + 3 Oxygen <=> Protoporphyrin + 3 Hydrogen peroxide (R03222, EC 1.3.3.4). Catalysed by protoporphyrinogen/coproporphyrinogen III oxidase: hemG (MWH26_12200).
Step 10: Protoporphyrin => Heme. Protoporphyrin + Fe2+ <=> Heme + 2 H+ (R00310, EC 4.98.1.1). Catalysed by protoporphyrin/coproporphyrin ferrochelatase: hemH (MWH26_00665).

## Tetrahydrofolate biosynthesis, GTP => THF (module M00126, complete in this genome)
Step 1: GTP => Formamidopyrimidine nucleoside triphosphate. GTP + H2O <=> Formamidopyrimidine nucleoside triphosphate (R00428, EC 3.5.4.16). Catalysed by GTP cyclohydrolase IA: folE (MWH26_13560).
Step 2: Formamidopyrimidine nucleoside triphosphate => 2,5-Diaminopyrimidine nucleoside triphosphate. Formamidopyrimidine nucleoside triphosphate + H2O <=> 2,5-Diaminopyrimidine nucleoside triphosphate + Formate (R05046, EC 3.5.4.16). Catalysed by GTP cyclohydrolase IA: folE.
Step 3: 2,5-Diaminopyrimidine nucleoside triphosphate <=> 2,5-Diamino-6-(5'-triphosphoryl-3',4'-trihydroxy-2'-oxopentyl)-amino-4-oxopyrimidine (R05048, EC 3.5.4.16). Catalysed by GTP cyclohydrolase IA: folE.
Step 4: 2,5-Diamino-6-(5'-triphosphoryl-3',4'-trihydroxy-2'-oxopentyl)-amino-4-oxopyrimidine => 7,8-Dihydroneopterin 3'-triphosphate. 7,8-Dihydroneopterin 3'-triphosphate + H2O <=> 2,5-Diamino-6-(5'-triphosphoryl-3',4'-trihydroxy-2'-oxopentyl)-amino-4-oxopyrimidine (R04639, EC 3.5.4.16). Catalysed by GTP cyclohydrolase IA: folE.
Step 5: 7,8-Dihydroneopterin 3'-triphosphate => Dihydroneopterin phosphate. Reaction R04638.
Step 6: Dihydroneopterin phosphate => 7,8-Dihydroneopterin. Reaction R04621.
* Alternative to steps 5-6: 7,8-Dihydroneopterin 3'-triphosphate => 7,8-Dihydroneopterin. 7,8-Dihydroneopterin 3'-triphosphate + 3 H2O <=> 7,8-Dihydroneopterin + 3 Orthophosphate (R04620, EC 3.1.3.1). Catalysed by alkaline phosphatase D: MWH26_12425.
Step 7: 7,8-Dihydroneopterin => 6-(Hydroxymethyl)-7,8-dihydropterin. 7,8-Dihydroneopterin <=> Glycolaldehyde + 6-(Hydroxymethyl)-7,8-dihydropterin (R03504, EC 4.1.2.25). Catalysed by 7,8-dihydroneopterin aldolase/epimerase/oxygenase: folB (MWH26_13415).
Step 8: 6-(Hydroxymethyl)-7,8-dihydropterin => 6-Hydroxymethyl-7,8-dihydropterin diphosphate. ATP + 6-(Hydroxymethyl)-7,8-dihydropterin <=> AMP + 6-Hydroxymethyl-7,8-dihydropterin diphosphate (R03503, EC 2.7.6.3). Catalysed by 2-amino-4-hydroxy-6-hydroxymethyldihydropteridine diphosphokinase: folK (MWH26_04265).
Step 9: From the product of step 7: 6-(Hydroxymethyl)-7,8-dihydropterin => Dihydropteroate. 6-(Hydroxymethyl)-7,8-dihydropterin + 4-Aminobenzoate <=> Dihydropteroate + H2O (R03066, EC 2.5.1.15). Catalysed by dihydropteroate synthase: folP (MWH26_16645).
Step 10: From the product of step 8: 6-Hydroxymethyl-7,8-dihydropterin diphosphate => Dihydropteroate. 6-Hydroxymethyl-7,8-dihydropterin diphosphate + 4-Aminobenzoate <=> Diphosphate + Dihydropteroate (R03067, EC 2.5.1.15). Catalysed by dihydropteroate synthase: folP.
Step 11: Dihydropteroate => Dihydrofolate. ATP + Dihydropteroate + L-Glutamate <=> ADP + Orthophosphate + Dihydrofolate (R02237, EC 6.3.2.12, 6.3.2.17). Catalysed by dihydrofolate synthase / folylpolyglutamate synthase: MWH26_08360.
Step 12: Dihydrofolate <=> Tetrahydrofolate. Tetrahydrofolate + NAD+ <=> Dihydrofolate + NADH + H+ (R00936, EC 1.5.1.3). Catalysed by dihydrofolate reductase: MWH26_11325. Alternatively: Tetrahydrofolate + NADP+ <=> Dihydrofolate + NADPH + H+ (R00939, EC 1.5.1.3). Catalysed by dihydrofolate reductase: MWH26_11325.

## Pyrimidine ribonucleotide biosynthesis, UMP => UDP/UTP,CDP/CTP (module M00052, complete in this genome)
Step 1: UMP <=> UDP. ATP + UMP <=> ADP + UDP (R00158, EC 2.7.4.22). Catalysed by uridylate kinase: pyrH (MWH26_15030).
Step 2: UDP <=> UTP. ATP + UDP <=> ADP + UTP (R00156, EC 2.7.4.6). Catalysed by nucleoside-diphosphate kinase: MWH26_01340.
Step 3: UTP => CTP. ATP + UTP + Ammonia <=> ADP + Orthophosphate + CTP (R00571, EC 6.3.4.2). Catalysed by CTP synthase: MWH26_12660. Alternatively: ATP + UTP + L-Glutamine + H2O <=> ADP + Orthophosphate + CTP + L-Glutamate (R00573, EC 6.3.4.2). Catalysed by CTP synthase: MWH26_12660.
Step 4: CTP <=> CDP. ATP + CDP <=> ADP + CTP (R00570, EC 2.7.4.6). Catalysed by nucleoside-diphosphate kinase: MWH26_01340.

## Coenzyme A biosynthesis, pantothenate => CoA (module M00120, complete in this genome)
Step 1: Pantothenate => D-4'-Phosphopantothenate. ATP + Pantothenate <=> ADP + D-4'-Phosphopantothenate (R03018, EC 2.7.1.33). Catalysed by type III pantothenate kinase: MWH26_18180.
Step 2: D-4'-Phosphopantothenate => (R)-4'-Phosphopantothenoyl-L-cysteine. CTP + D-4'-Phosphopantothenate + L-Cysteine <=> CMP + Diphosphate + (R)-4'-Phosphopantothenoyl-L-cysteine (R04231, EC 6.3.2.5). Catalysed by phosphopantothenoylcysteine decarboxylase / phosphopantothenate---cysteine ligase: MWH26_03005.
Step 3: (R)-4'-Phosphopantothenoyl-L-cysteine => Pantetheine 4'-phosphate. (R)-4'-Phosphopantothenoyl-L-cysteine <=> Pantetheine 4'-phosphate + CO2 (R03269, EC 4.1.1.36). Catalysed by phosphopantothenoylcysteine decarboxylase / phosphopantothenate---cysteine ligase: MWH26_03005.
Step 4: Pantetheine 4'-phosphate => Dephospho-CoA. ATP + Pantetheine 4'-phosphate <=> Diphosphate + Dephospho-CoA (R03035, EC 2.7.7.3). Catalysed by pantetheine-phosphate adenylyltransferase: coaD (MWH26_11615).
Step 5: Dephospho-CoA => CoA. ATP + Dephospho-CoA <=> ADP + CoA (R00130, EC 2.7.1.24). Catalysed by dephospho-CoA kinase: coaE (MWH26_18505).

## Biotin biosynthesis, pimeloyl-ACP/CoA => biotin (module M00123, complete in this genome)
Step 1: Pimeloyl-[acyl-carrier protein] => 8-Amino-7-oxononanoate. Pimeloyl-[acyl-carrier protein] + L-Alanine <=> 8-Amino-7-oxononanoate + Acyl-carrier protein + CO2 (R10124, EC 2.3.1.47). Catalysed by 8-amino-7-oxononanoate synthase: MWH26_05310.
Step 2: New starting compound: Pimeloyl-CoA => 8-Amino-7-oxononanoate. Pimeloyl-CoA + L-Alanine <=> 8-Amino-7-oxononanoate + CoA + CO2 (R03210, EC 2.3.1.47). Catalysed by 8-amino-7-oxononanoate synthase: MWH26_05310.
Step 3: 8-Amino-7-oxononanoate => 7,8-Diaminononanoate. S-Adenosyl-L-methionine + 8-Amino-7-oxononanoate <=> S-Adenosyl-4-methylthio-2-oxobutanoate + 7,8-Diaminononanoate (R03231, EC 2.6.1.62). Catalysed by adenosylmethionine---8-amino-7-oxononanoate aminotransferase: bioA (MWH26_05295).
Step 4: 7,8-Diaminononanoate => Dethiobiotin. ATP + 7,8-Diaminononanoate + CO2 <=> ADP + Orthophosphate + Dethiobiotin (R03182, EC 6.3.3.3). Catalysed by dethiobiotin synthetase: bioD (MWH26_05300).
Step 5: Dethiobiotin => Biotin. Dethiobiotin + Sulfur donor + 2 S-Adenosyl-L-methionine + 2 e- + 2 H+ <=> Biotin + 2 L-Methionine + 2 5'-Deoxyadenosine (R01078, EC 2.8.1.6). Catalysed by biotin synthase: bioB (MWH26_05320).

## Adenine ribonucleotide biosynthesis, IMP => ADP,ATP (module M00049, complete in this genome)
Step 1: IMP => N6-(1,2-Dicarboxyethyl)-AMP. GTP + IMP + L-Aspartate <=> GDP + Orthophosphate + N6-(1,2-Dicarboxyethyl)-AMP (R01135, EC 6.3.4.4). Catalysed by adenylosuccinate synthase: MWH26_12270.
Step 2: N6-(1,2-Dicarboxyethyl)-AMP => AMP. N6-(1,2-Dicarboxyethyl)-AMP <=> Fumarate + AMP (R01083, EC 4.3.2.2). Catalysed by adenylosuccinate lyase: purB (MWH26_12220).
Step 3: AMP => ADP. ATP + AMP <=> 2 ADP (R00127, EC 2.7.4.3). Catalysed by adenylate kinase: MWH26_02810.
Step 4: ADP => ATP. ATP + NDP <=> ADP + Nucleoside triphosphate (R00331, EC 2.7.4.6). Catalysed by nucleoside-diphosphate kinase: MWH26_01340.

## Lipoic acid biosynthesis, plants and bacteria, octanoyl-ACP => dihydrolipoyl-E2/H (module M00881, complete in this genome)
Step 1: Octanoyl-[acp] => [Lipoyl-carrier protein E2]-N6-octanoyl-L-lysine. Octanoyl-[acp] + Lipoyl-carrier protein E2 <=> [Lipoyl-carrier protein E2]-N6-octanoyl-L-lysine + Acyl-carrier protein (R12427, EC 2.3.1.181). Catalysed by lipoyl(octanoyl) transferase: lipB (MWH26_00180).
Step 2: [Lipoyl-carrier protein E2]-N6-octanoyl-L-lysine => Enzyme N6-(dihydrolipoyl)lysine. [Lipoyl-carrier protein E2]-N6-octanoyl-L-lysine + [Fe-S] cluster scaffold protein carrying a [4Fe-4S]2+ cluster + 2 S-Adenosyl-L-methionine + 2 Reduced [2Fe-2S] ferredoxin + 8 H+ <=> Enzyme N6-(dihydrolipoyl)lysine + [Fe-S] cluster scaffold protein + 2 Hydrogen sulfide + 4 Fe2+ + 2 L-Methionine + 2 5'-Deoxyadenosine + 2 Oxidized [2Fe-2S] ferredoxin (R12423, EC 2.8.1.8). Catalysed by lipoyl synthase: lipA (MWH26_16535).
Step 3: From the substrate of step 1: Octanoyl-[acp] => [Glycine cleavage system H]-N6-octanoyl-L-lysine. Octanoyl-[acp] + Glycine cleavage system H <=> [Glycine cleavage system H]-N6-octanoyl-L-lysine + Acyl-carrier protein (R12428, EC 2.3.1.181). Catalysed by lipoyl(octanoyl) transferase: lipB.
Step 4: [Glycine cleavage system H]-N6-octanoyl-L-lysine => Dihydrolipoylprotein. [Glycine cleavage system H]-N6-octanoyl-L-lysine + [Fe-S] cluster scaffold protein carrying a [4Fe-4S]2+ cluster + 2 S-Adenosyl-L-methionine + 2 Reduced [2Fe-2S] ferredoxin + 8 H+ <=> Dihydrolipoylprotein + [Fe-S] cluster scaffold protein + 2 Hydrogen sulfide + 4 Fe2+ + 2 L-Methionine + 2 5'-Deoxyadenosine + 2 Oxidized [2Fe-2S] ferredoxin (R12424, EC 2.8.1.8). Catalysed by lipoyl synthase: lipA.

## Riboflavin biosynthesis, plants and bacteria, GTP => riboflavin/FMN/FAD (module M00125, partly present)
Step 1: GTP => 2,5-Diamino-6-(5-phospho-D-ribosylamino)pyrimidin-4(3H)-one. GTP + 4 H2O <=> Formate + 2,5-Diamino-6-(5-phospho-D-ribosylamino)pyrimidin-4(3H)-one + 2 Orthophosphate (R00425, EC 3.5.4.25). Catalysed by 3,4-dihydroxy 2-butanone 4-phosphate synthase / GTP cyclohydrolase II: MWH26_07615.
Step 2: 2,5-Diamino-6-(5-phospho-D-ribosylamino)pyrimidin-4(3H)-one => 5-Amino-6-(5'-phosphoribosylamino)uracil. 2,5-Diamino-6-(5-phospho-D-ribosylamino)pyrimidin-4(3H)-one + H2O <=> 5-Amino-6-(5'-phosphoribosylamino)uracil + Ammonia (R03459, EC 3.5.4.26). Catalysed by diaminohydroxyphosphoribosylaminopyrimidine deaminase / 5-amino-6-(5-phosphoribosylamino)uracil reductase: ribD (MWH26_18635).
Step 3: 5-Amino-6-(5'-phosphoribosylamino)uracil => 5-Amino-6-(5'-phospho-D-ribitylamino)uracil. 5-Amino-6-(5'-phospho-D-ribitylamino)uracil + NADP+ <=> 5-Amino-6-(5'-phosphoribosylamino)uracil + NADPH + H+ (R03458, EC 1.1.1.193). Catalysed by diaminohydroxyphosphoribosylaminopyrimidine deaminase / 5-amino-6-(5-phosphoribosylamino)uracil reductase: ribD.
Step 4: 5-Amino-6-(5'-phospho-D-ribitylamino)uracil => 5-Amino-6-(1-D-ribitylamino)uracil. Reaction R07280.
Step 5: New starting compound: D-Ribulose 5-phosphate => L-3,4-Dihydroxybutan-2-one 4-phosphate. D-Ribulose 5-phosphate <=> L-3,4-Dihydroxybutan-2-one 4-phosphate + Formate (R07281, EC 4.1.99.12). Catalysed by 3,4-dihydroxy 2-butanone 4-phosphate synthase / GTP cyclohydrolase II: MWH26_07615.
Step 6: 5-Amino-6-(1-D-ribitylamino)uracil + L-3,4-Dihydroxybutan-2-one 4-phosphate => 6,7-Dimethyl-8-(D-ribityl)lumazine. 5-Amino-6-(1-D-ribitylamino)uracil + L-3,4-Dihydroxybutan-2-one 4-phosphate <=> 6,7-Dimethyl-8-(D-ribityl)lumazine + 2 H2O + Orthophosphate (R04457, EC 2.5.1.78). Catalysed by 6,7-dimethyl-8-ribityllumazine synthase: ribH (MWH26_18165).
Step 7: 6,7-Dimethyl-8-(D-ribityl)lumazine => Riboflavin. 2 6,7-Dimethyl-8-(D-ribityl)lumazine <=> Riboflavin + 5-Amino-6-(1-D-ribitylamino)uracil (R00066, EC 2.5.1.9). Catalysed by riboflavin synthase: MWH26_08775.
Step 8: Riboflavin => FMN. ATP + Riboflavin <=> ADP + FMN (R00549, EC 2.7.1.26). Catalysed by riboflavin kinase / FMN adenylyltransferase: MWH26_12820.
Step 9: FMN => FAD. ATP + FMN <=> Diphosphate + FAD (R00161, EC 2.7.7.2). Catalysed by riboflavin kinase / FMN adenylyltransferase: MWH26_12820.

## Heme biosynthesis, bacteria, glutamyl-tRNA => coproporphyrin III => heme (module M00926, partly present)
Step 1: L-Glutamyl-tRNA(Glu) => (S)-4-Amino-5-oxopentanoate. Reaction R04109 (hemA), as in step 2 of module M00121.
Step 2: (S)-4-Amino-5-oxopentanoate => 5-Aminolevulinate. Reaction R02272 (hemL), as in step 3 of module M00121.
Step 3: 5-Aminolevulinate => Porphobilinogen. Reaction R00036 (hemB), as in step 4 of module M00121.
Step 4: Porphobilinogen => Hydroxymethylbilane. Reaction R00084 (hemC), as in step 5 of module M00121.
Step 5: Hydroxymethylbilane => Uroporphyrinogen III. Reaction R03165 (MWH26_00200), as in step 6 of module M00121.
Step 6: Uroporphyrinogen III => Coproporphyrinogen III. Reaction R03197 (hemE), as in step 7 of module M00121.
Step 7: Coproporphyrinogen III => Coproporphyrin III. Coproporphyrinogen III + 3 Oxygen <=> Coproporphyrin III + 3 Hydrogen peroxide (R04178, EC 1.3.3.15). Catalysed by protoporphyrinogen/coproporphyrinogen III oxidase: hemG.
Step 8: Coproporphyrin III => Fe-coproporphyrin III. Fe-coproporphyrin III + 2 H+ <=> Coproporphyrin III + Fe2+ (R11329, EC 4.99.1.9). Catalysed by protoporphyrin/coproporphyrin ferrochelatase: hemH.
Step 9: Fe-coproporphyrin III => Heme. Reaction R11522.

## De novo pyrimidine biosynthesis, glutamine (+ PRPP) => UMP (module M00051, partly present)
Step 1: L-Glutamine => Carbamoyl phosphate. 2 ATP + L-Glutamine + HCO3- + H2O <=> 2 ADP + Orthophosphate + L-Glutamate + Carbamoyl phosphate (R00575, EC 6.3.5.5). Catalysed by carbamoyl-phosphate synthase large subunit: carB (MWH26_03780); carbamoyl-phosphate synthase small subunit: carA (MWH26_03765).
Step 2: Carbamoyl phosphate => N-Carbamoyl-L-aspartate. Carbamoyl phosphate + L-Aspartate <=> Orthophosphate + N-Carbamoyl-L-aspartate (R01397, EC 2.1.3.2). Catalysed by aspartate carbamoyltransferase catalytic subunit: MWH26_04825.
Step 3: N-Carbamoyl-L-aspartate => (S)-Dihydroorotate. (S)-Dihydroorotate + H2O <=> N-Carbamoyl-L-aspartate (R01993, EC 3.5.2.3). Catalysed by dihydroorotase: MWH26_04820.
Step 4: (S)-Dihydroorotate => Orotate. (S)-Dihydroorotate + Quinone <=> Orotate + Hydroquinone (R01868, EC 1.3.5.2). Catalysed by dihydroorotate dehydrogenase: MWH26_00945. Alternatively: (S)-Dihydroorotate + NAD+ <=> Orotate + H+ + NADH (R01869, EC 1.3.1.14). Catalysed by dihydroorotate dehydrogenase (NAD+) catalytic subunit: MWH26_16180.
Step 5: Orotate + 5-Phospho-alpha-D-ribose 1-diphosphate => Orotidine 5'-phosphate. Orotidine 5'-phosphate + Diphosphate <=> Orotate + 5-Phospho-alpha-D-ribose 1-diphosphate (R01870, EC 2.4.2.10). Catalysed by orotate phosphoribosyltransferase: pyrE (MWH26_16170).
Step 6: Orotidine 5'-phosphate => UMP. Orotidine 5'-phosphate <=> UMP + CO2 (R00965, EC 4.1.1.23). Catalysed by orotidine-5'-phosphate decarboxylase: pyrF (MWH26_16175).

## NAD biosynthesis, tryptophan => quinolinate => NAD (module M00912, partly present)
Step 1: L-Tryptophan => L-Formylkynurenine. L-Tryptophan + Oxygen <=> L-Formylkynurenine (R00678, EC 1.13.11.11). Catalysed by tryptophan 2,3-dioxygenase: MWH26_08680.
Step 2: L-Formylkynurenine => L-Kynurenine. Reaction R01959.
Step 3: L-Kynurenine => 3-Hydroxy-L-kynurenine. L-Kynurenine + Oxygen + NADPH + H+ <=> 3-Hydroxy-L-kynurenine + NADP+ + H2O (R01960, EC 1.14.13.9). Catalysed by kynurenine 3-monooxygenase: MWH26_18845.
Step 4: 3-Hydroxy-L-kynurenine => 3-Hydroxyanthranilate. 3-Hydroxy-L-kynurenine + H2O <=> 3-Hydroxyanthranilate + L-Alanine (R02668, EC 3.7.1.3). Catalysed by kynureninase: kynU (MWH26_18820).
Step 5: 3-Hydroxyanthranilate => 2-Amino-3-carboxymuconate semialdehyde. 3-Hydroxyanthranilate + Oxygen <=> 2-Amino-3-carboxymuconate semialdehyde (R02665, EC 1.13.11.6). Catalysed by 3-hydroxyanthranilate 3,4-dioxygenase: MWH26_18805.
Step 6: 2-Amino-3-carboxymuconate semialdehyde => Quinolinate. Quinolinate + H2O <=> 2-Amino-3-carboxymuconate semialdehyde (R04293). Non-enzymatic.
Step 7: Quinolinate => Nicotinate D-ribonucleotide. Nicotinate D-ribonucleotide + Diphosphate + CO2 <=> Quinolinate + 5-Phospho-alpha-D-ribose 1-diphosphate (R03348, EC 2.4.2.19). Catalysed by nicotinate-nucleotide pyrophosphorylase (carboxylating): nadC (MWH26_17500).
Step 8: Nicotinate D-ribonucleotide => Deamino-NAD+. ATP + Nicotinate D-ribonucleotide <=> Diphosphate + Deamino-NAD+ (R03005, EC 2.7.7.18). Catalysed by nicotinate-nucleotide adenylyltransferase: nadD (MWH26_15040).
Step 9: Deamino-NAD+ => NAD+. ATP + Deamino-NAD+ + L-Glutamine + H2O <=> AMP + Diphosphate + NAD+ + L-Glutamate (R00257, EC 6.3.5.1). Catalysed by NAD+ synthase (glutamine-hydrolysing): nadE (MWH26_02450), nadE (MWH26_19705).

## Menaquinone biosynthesis, chorismate (+ polyprenyl-PP) => menaquinol (module M00116, partly present)
Step 1: Chorismate <=> Isochorismate. Reaction R01717.
Step 2: Isochorismate => 2-Succinyl-5-enolpyruvyl-6-hydroxy-3-cyclohexene-1-carboxylate. Isochorismate + 2-Oxoglutarate <=> 2-Succinyl-5-enolpyruvyl-6-hydroxy-3-cyclohexene-1-carboxylate + CO2 (R08165, EC 2.2.1.9). Catalysed by 2-succinyl-5-enolpyruvyl-6-hydroxy-3-cyclohexene-1-carboxylate synthase: menD (MWH26_11845).
Step 3: 2-Succinyl-5-enolpyruvyl-6-hydroxy-3-cyclohexene-1-carboxylate => (1R,6R)-6-Hydroxy-2-succinylcyclohexa-2,4-diene-1-carboxylate. Reaction R08166.
Step 4: (1R,6R)-6-Hydroxy-2-succinylcyclohexa-2,4-diene-1-carboxylate => 2-Succinylbenzoate. Reaction R04031.
Step 5: 2-Succinylbenzoate => 2-Succinylbenzoyl-CoA. ATP + 2-Succinylbenzoate + CoA <=> AMP + Diphosphate + 2-Succinylbenzoyl-CoA (R04030, EC 6.2.1.26). Catalysed by o-succinylbenzoate---CoA ligase: MWH26_11875.
Step 6: 2-Succinylbenzoyl-CoA => 1,4-Dihydroxy-2-naphthoyl-CoA. 2-Succinylbenzoyl-CoA <=> 1,4-Dihydroxy-2-naphthoyl-CoA + H2O (R07263, EC 4.1.3.36). Catalysed by naphthoate synthase: menB (MWH26_11850).
Step 7: 1,4-Dihydroxy-2-naphthoyl-CoA => 1,4-Dihydroxy-2-naphthoate. 1,4-Dihydroxy-2-naphthoyl-CoA + H2O <=> 1,4-Dihydroxy-2-naphthoate + CoA (R07262, EC 3.1.2.28). Catalysed by 1,4-dihydroxy-2-naphthoyl-CoA hydrolase: MWH26_11835.
Step 8: 1,4-Dihydroxy-2-naphthoate + all-trans-Polyprenyl diphosphate => Demethylmenaquinol. all-trans-Polyprenyl diphosphate + 1,4-Dihydroxy-2-naphthoate <=> Demethylmenaquinol + Diphosphate + CO2 (R10757, EC 2.5.1.74). Catalysed by 1,4-dihydroxy-2-naphthoate polyprenyltransferase: MWH26_12135.
Step 9: Demethylmenaquinol => Menaquinol. Demethylmenaquinol + S-Adenosyl-L-methionine <=> Menaquinol + S-Adenosyl-L-homocysteine (R09736, EC 2.1.1.163). Catalysed by demethylmenaquinone methyltransferase / 2-methoxy-6-polyprenyl-1,4-benzoquinol methylase: ubiE (MWH26_07235).

## Pimeloyl-ACP biosynthesis, BioC-BioH pathway, malonyl-ACP => pimeloyl-ACP (module M00572, partly present)
Step 1: Malonyl-[acyl-carrier protein] => Malonyl-[acp] methyl ester. Reaction R09543.
Step 2: Malonyl-[acp] methyl ester => 3-Ketoglutaryl-[acp] methyl ester. Malonyl-[acp] methyl ester + Malonyl-[acyl-carrier protein] <=> 3-Ketoglutaryl-[acp] methyl ester + CO2 + Acyl-carrier protein (R10115, EC 2.3.1.179). Catalysed by 3-oxoacyl-[acyl-carrier-protein] synthase II: fabF (MWH26_02440).
Step 3: 3-Ketoglutaryl-[acp] methyl ester => 3-Hydroxyglutaryl-[acp] methyl ester. 3-Ketoglutaryl-[acp] methyl ester + NADPH + H+ <=> 3-Hydroxyglutaryl-[acp] methyl ester + NADP+ (R10116, EC 1.1.1.100). Catalysed by 3-oxoacyl-[acyl-carrier protein] reductase: fabG (MWH26_03700), MWH26_12390, MWH26_18800.
Step 4: 3-Hydroxyglutaryl-[acp] methyl ester => Enoylglutaryl-[acp] methyl ester. Reaction R10117.
Step 5: Enoylglutaryl-[acp] methyl ester => Glutaryl-[acp] methyl ester. Enoylglutaryl-[acp] methyl ester + NADPH + H+ <=> Glutaryl-[acp] methyl ester + NADP+ (R10118, EC 1.3.1.10). Catalysed by enoyl-[acyl-carrier protein] reductase I: MWH26_03020.
Step 6: Glutaryl-[acp] methyl ester => 3-Ketopimeloyl-[acp] methyl ester. Glutaryl-[acp] methyl ester + Malonyl-[acyl-carrier protein] <=> 3-Ketopimeloyl-[acp] methyl ester + CO2 + Acyl-carrier protein (R10119, EC 2.3.1.179). Catalysed by 3-oxoacyl-[acyl-carrier-protein] synthase II: fabF.
Step 7: 3-Ketopimeloyl-[acp] methyl ester => 3-Hydroxypimeloyl-[acp] methyl ester. 3-Ketopimeloyl-[acp] methyl ester + NADPH + H+ <=> 3-Hydroxypimeloyl-[acp] methyl ester + NADP+ (R10120, EC 1.1.1.100). Catalysed by 3-oxoacyl-[acyl-carrier protein] reductase: fabG, MWH26_12390, MWH26_18800.
Step 8: 3-Hydroxypimeloyl-[acp] methyl ester => Enoylpimeloyl-[acp] methyl ester. Reaction R10121.
Step 9: Enoylpimeloyl-[acp] methyl ester => Pimeloyl-[acyl-carrier protein] methyl ester. Enoylpimeloyl-[acp] methyl ester + NADPH + H+ <=> Pimeloyl-[acyl-carrier protein] methyl ester + NADP+ (R10122, EC 1.3.1.10). Catalysed by enoyl-[acyl-carrier protein] reductase I: MWH26_03020.
Step 10: Pimeloyl-[acyl-carrier protein] methyl ester => Pimeloyl-[acyl-carrier protein]. Reaction R09725.

## Pantothenate biosynthesis, valine/L-aspartate => pantothenate (module M00119, partly present)
Step 1: L-Valine <=> 3-Methyl-2-oxobutanoic acid. L-Valine + 2-Oxoglutarate <=> 3-Methyl-2-oxobutanoic acid + L-Glutamate (R01214, EC 2.6.1.42). Catalysed by branched-chain amino acid aminotransferase: MWH26_13165.
Step 2: 3-Methyl-2-oxobutanoic acid => 2-Dehydropantoate. 5,10-Methylenetetrahydrofolate + 3-Methyl-2-oxobutanoic acid + H2O <=> Tetrahydrofolate + 2-Dehydropantoate (R01226, EC 2.1.2.11). Catalysed by 3-methyl-2-oxobutanoate hydroxymethyltransferase: panB (MWH26_13500).
Step 3: 2-Dehydropantoate => (R)-Pantoate. Reaction R02472.
Step 4: New starting compound: L-Aspartate => beta-Alanine. L-Aspartate <=> beta-Alanine + CO2 (R00489, EC 4.1.1.11). Catalysed by aspartate 1-decarboxylase: MWH26_18295.
Step 5: (R)-Pantoate + beta-Alanine => Pantothenate. ATP + (R)-Pantoate + beta-Alanine <=> AMP + Diphosphate + Pantothenate (R02473, EC 6.3.2.1). Catalysed by pantoate--beta-alanine ligase: panC (MWH26_18290).

## Molybdenum cofactor biosynthesis, GTP => molybdenum cofactor (module M00880, partly present)
Step 1: GTP => (8S)-3',8-Cyclo-7,8-dihydroguanosine 5'-triphosphate. GTP + S-Adenosyl-L-methionine + Reduced acceptor <=> (8S)-3',8-Cyclo-7,8-dihydroguanosine 5'-triphosphate + 5'-Deoxyadenosine + L-Methionine + Acceptor (R09394, EC 4.1.99.22). Catalysed by GTP 3',8-cyclase: moaA (MWH26_17110).
Step 2: (8S)-3',8-Cyclo-7,8-dihydroguanosine 5'-triphosphate => Precursor Z. (8S)-3',8-Cyclo-7,8-dihydroguanosine 5'-triphosphate + H2O <=> Precursor Z + Diphosphate (R11372, EC 4.6.1.17). Catalysed by cyclic pyranopterin monophosphate synthase: moaC (MWH26_17080).
Step 3: Precursor Z => Molybdopterin. Precursor Z + 2 Thiocarboxy-[sulfur-carrier protein] <=> Molybdopterin + 2 Sulfur-carrier protein (R09395, EC 2.8.1.12). Catalysed by molybdopterin synthase catalytic subunit: MWH26_17100.
Step 4: Molybdopterin => Adenylated molybdopterin. Reaction R09726.
Step 5: Adenylated molybdopterin => Molybdoenzyme molybdenum cofactor. Adenylated molybdopterin + Molybdate <=> Molybdoenzyme molybdenum cofactor + AMP + H2O (R09735, EC 2.10.1.1). Catalysed by molybdopterin molybdotransferase: MWH26_17075.

## Coenzyme M biosynthesis (module M00358, partly present)
Step 1: Phosphoenolpyruvate => (2R)-O-Phospho-3-sulfolactate. (2R)-O-Phospho-3-sulfolactate <=> Sulfite + Phosphoenolpyruvate (R07476, EC 4.4.1.19). Catalysed by phosphosulfolactate synthase: MWH26_15415.
Step 2: (2R)-O-Phospho-3-sulfolactate => (2R)-3-Sulfolactate. (2R)-O-Phospho-3-sulfolactate + H2O <=> (2R)-3-Sulfolactate + Orthophosphate (R05789, EC 3.1.3.71). Catalysed by 2-phosphosulfolactate phosphatase: MWH26_13100.
Step 3: (2R)-3-Sulfolactate => 3-Sulfopyruvate. (2R)-3-Sulfolactate + NAD+ <=> 3-Sulfopyruvate + NADH + H+ (R07136, EC 1.1.1.337). Catalysed by L-2-hydroxycarboxylate dehydrogenase (NAD+): MWH26_14695.
Step 4: 3-Sulfopyruvate => Sulfoacetaldehyde. Reaction R05774.
Step 5: Sulfoacetaldehyde => Coenzyme M. Reaction R09153.

## C1-unit interconversion, prokaryotes (module M00140, partly present)
Step 1: Tetrahydrofolate => 5,10-Methylenetetrahydrofolate. 5,10-Methylenetetrahydrofolate + Glycine + H2O <=> Tetrahydrofolate + L-Serine (R00945, EC 2.1.2.1). Catalysed by glycine hydroxymethyltransferase: MWH26_17840.
Step 2: 5,10-Methylenetetrahydrofolate <=> 5,10-Methenyltetrahydrofolate. 5,10-Methylenetetrahydrofolate + NADP+ <=> 5,10-Methenyltetrahydrofolate + NADPH (R01220, EC 1.5.1.5). Catalysed by methylenetetrahydrofolate dehydrogenase (NADP+) / methenyltetrahydrofolate cyclohydrolase: MWH26_07905.
Step 3: 5,10-Methenyltetrahydrofolate <=> 10-Formyltetrahydrofolate. 5,10-Methenyltetrahydrofolate + H2O <=> 10-Formyltetrahydrofolate + H+ (R01655, EC 3.5.4.9). Catalysed by methylenetetrahydrofolate dehydrogenase (NADP+) / methenyltetrahydrofolate cyclohydrolase: MWH26_07905.
Step 4: 10-Formyltetrahydrofolate => Tetrahydrofolate. Reaction R00943.

## Further reactions
* Uroporphyrinogen III => Precorrin 2. 2 S-Adenosyl-L-methionine + Uroporphyrinogen III <=> 2 S-Adenosyl-L-homocysteine + Precorrin 2 (R03194, EC 2.1.1.107). Catalysed by uroporphyrin-III C-methyltransferase: cobA (MWH26_06230).
* Thiamin monophosphate => Thiamin diphosphate. ATP + Thiamin monophosphate <=> ADP + Thiamin diphosphate (R00617, EC 2.7.4.16). Catalysed by thiamine-monophosphate kinase: thiL (MWH26_11285).
* 2-Methoxy-6-all-trans-polyprenyl-1,4-benzoquinol => 5-Methoxy-2-methyl-3-(all-trans-polyprenyl)benzene-1,4-diol. S-Adenosyl-L-methionine + 2-Methoxy-6-all-trans-polyprenyl-1,4-benzoquinol <=> S-Adenosyl-L-homocysteine + 5-Methoxy-2-methyl-3-(all-trans-polyprenyl)benzene-1,4-diol (R09737, EC 2.1.1.201). Catalysed by demethylmenaquinone methyltransferase / 2-methoxy-6-polyprenyl-1,4-benzoquinol methylase: ubiE.
* Cob(II)yrinate a,c diamide => Adenosyl cobyrinate a,c diamide. 2 ATP + 2 Cob(II)yrinate a,c diamide + [Reduced NADPH---hemoprotein reductase] <=> 2 Triphosphate + 2 Adenosyl cobyrinate a,c diamide + [Oxidized NADPH---hemoprotein reductase] (R12184, EC 2.5.1.17). Catalysed by cob(I)alamin adenosyltransferase: MWH26_13160.
* D-Fructose 6-phosphate => D-Mannose 6-phosphate. D-Mannose 6-phosphate <=> D-Fructose 6-phosphate (R00772, EC 5.3.1.8). Catalysed by mannose-6-phosphate isomerase: MWH26_11140.
* UDP-glucose => UDP-glucuronate. UDP-glucose + H2O + 2 NAD+ <=> UDP-glucuronate + 2 NADH + 2 H+ (R00286, EC 1.1.1.22). Catalysed by UDPglucose 6-dehydrogenase: MWH26_02675.
* beta-D-Glucuronoside => D-Glucuronate. H2O + beta-D-Glucuronoside <=> D-Glucuronate + Alcohol (R01478, EC 3.2.1.31). Catalysed by beta-glucuronidase: MWH26_14510.
* L-Gulonate => L-Gulono-1,4-lactone. L-Gulono-1,4-lactone + H2O <=> L-Gulonate (R02933, EC 3.1.1.17). Catalysed by gluconolactonase: MWH26_19030.
* 2-Oxo-3-hydroxy-4-phosphobutanoate <=> O-Phospho-4-hydroxy-L-threonine. O-Phospho-4-hydroxy-L-threonine + 2-Oxoglutarate <=> 2-Oxo-3-hydroxy-4-phosphobutanoate + L-Glutamate (R05085, EC 2.6.1.52). Catalysed by phosphoserine aminotransferase: MWH26_07290.
* 3-Amino-2-oxopropyl phosphate => Pyridoxine phosphate. 3-Amino-2-oxopropyl phosphate + 1-Deoxy-D-xylulose 5-phosphate <=> Pyridoxine phosphate + Orthophosphate + 2 H2O (R05838, EC 2.6.99.2). Catalysed by pyridoxine 5-phosphate synthase: MWH26_00520.
* Pyridoxine phosphate => Pyridoxal phosphate. Pyridoxine phosphate + Oxygen <=> Hydrogen peroxide + Pyridoxal phosphate (R00278, EC 1.4.3.5). Catalysed by pyridoxamine 5'-phosphate oxidase: pdxH (MWH26_08545).
* 3-Aminopropanal => beta-Alanine. 3-Aminopropanal + NAD+ + H2O <=> beta-Alanine + NADH + H+ (R00904, EC 1.2.1.3). Catalysed by aldehyde dehydrogenase (NAD+): MWH26_16285.
* 8-Amino-7-(carboxyamino)nonanoate => Dethiobiotin. 8-Amino-7-(carboxyamino)nonanoate + ATP <=> Dethiobiotin + ADP + Orthophosphate (R12934, EC 6.3.3.3). Catalysed by dethiobiotin synthetase: bioD.
* Chorismate => 4-Amino-4-deoxychorismate. Chorismate + L-Glutamine <=> 4-Amino-4-deoxychorismate + L-Glutamate (R01716, EC 2.6.1.85). Catalysed by para-aminobenzoate synthetase component I: MWH26_09320.
* 4-Amino-4-deoxychorismate => 4-Aminobenzoate. 4-Amino-4-deoxychorismate <=> 4-Aminobenzoate + Pyruvate (R05553, EC 4.1.3.38). Catalysed by 4-amino-4-deoxychorismate lyase: MWH26_08845.
* Phylloquinone => Phylloquinol. Phylloquinone + NADH + H+ <=> Phylloquinol + NAD+ (R03816, EC 1.6.5.2). Catalysed by NAD(P)H dehydrogenase (quinone): wrbA (MWH26_15335); NAD(P)H dehydrogenase (quinone): MWH26_09095.
* Heme => Heme O. Heme + H2O + trans,trans-Farnesyl diphosphate <=> Heme O + Diphosphate (R07411, EC 2.5.1.141). Catalysed by heme o synthase: cyoE (MWH26_12935).
* Heme O => Heme A. Heme O + H2O + 2 Acceptor <=> Heme A + 2 Reduced acceptor (R07412, EC 1.17.99.9). Catalysed by heme a synthase: MWH26_12940.
* GTP => 7,8-Dihydroneopterin 3'-triphosphate. GTP + H2O <=> 7,8-Dihydroneopterin 3'-triphosphate + Formate (R00424, EC 3.5.4.16). Catalysed by GTP cyclohydrolase IA: folE.
* 7,8-Dihydroneopterin 3'-triphosphate => 6-Pyruvoyltetrahydropterin. 7,8-Dihydroneopterin 3'-triphosphate <=> 6-Pyruvoyltetrahydropterin + Triphosphate (R04286, EC 4.2.3.12). Catalysed by 6-pyruvoyltetrahydropterin/6-carboxytetrahydropterin synthase: MWH26_12315, MWH26_13555.
* Menaquinone => Menaquinol. Menaquinone + H+ + NADH <=> Menaquinol + NAD+ (R02964, EC 1.6.5.2). Catalysed by NAD(P)H dehydrogenase (quinone): wrbA; NAD(P)H dehydrogenase (quinone): MWH26_09095.
* NAD+ => NADP+. ATP + NAD+ <=> ADP + NADP+ (R00104, EC 2.7.1.23). Catalysed by NAD+ kinase: MWH26_00555.
* Dihydrofolate <=> Folate. Dihydrofolate + NAD+ <=> Folate + NADH + H+ (R02235, EC 1.5.1.3). Catalysed by dihydrofolate reductase: MWH26_11325.
* Folate => Tetrahydrofolate. Tetrahydrofolate + 2 NAD+ <=> Folate + 2 NADH + 2 H+ (R00937, EC 1.5.1.3). Catalysed by dihydrofolate reductase: MWH26_11325.
* Tetrahydrofolate <=> THF-L-glutamate. ATP + Tetrahydrofolate + L-Glutamate <=> ADP + Orthophosphate + THF-L-glutamate (R00942, EC 6.3.2.17). Catalysed by dihydrofolate synthase / folylpolyglutamate synthase: MWH26_08360.
* Folate => Tetrahydrofolate. Tetrahydrofolate + 2 NADP+ <=> Folate + 2 NADPH + 2 H+ (R00940, EC 1.5.1.3). Catalysed by dihydrofolate reductase: MWH26_11325.
* Dihydrofolate <=> Folate. Dihydrofolate + NADP+ <=> Folate + NADPH + H+ (R02236, EC 1.5.1.3). Catalysed by dihydrofolate reductase: MWH26_11325.
* UDP-glucuronate <=> UDP-D-galacturonate (R01385, EC 5.1.3.6). Catalysed by UDP-glucuronate 4-epimerase: MWH26_08480.
* Enzyme N6-(dihydrolipoyl)lysine <=> Enzyme N6-(lipoyl)lysine. Enzyme N6-(dihydrolipoyl)lysine + NAD+ <=> Enzyme N6-(lipoyl)lysine + NADH + H+ (R07618, EC 1.8.1.4). Catalysed by dihydrolipoyl dehydrogenase: lpdA (MWH26_03715), lpdA (MWH26_16395).
* L-Methionine => S-Adenosyl-L-methionine. Orthophosphate + Diphosphate + S-Adenosyl-L-methionine <=> ATP + L-Methionine + H2O (R00177, EC 2.5.1.6). Catalysed by S-adenosylmethionine synthetase: metK (MWH26_15465).
* Nicotinamide => Nicotinate. Nicotinamide + H2O <=> Nicotinate + Ammonia (R01268, EC 3.5.1.19). Catalysed by nicotinamidase/pyrazinamidase: pncA (MWH26_05490).
* Nicotinate => Nicotinate D-ribonucleotide. Nicotinate D-ribonucleotide + Diphosphate + ADP + Orthophosphate <=> Nicotinate + 5-Phospho-alpha-D-ribose 1-diphosphate + ATP + H2O + H+ (R01724, EC 6.3.4.21). Catalysed by nicotinate phosphoribosyltransferase: MWH26_16100.
* Cob(I)alamin => Cobamide coenzyme. ATP + Cob(I)alamin <=> Triphosphate + Cobamide coenzyme (R01492, EC 2.5.1.17). Catalysed by cob(I)alamin adenosyltransferase: MWH26_13160.
* 3-(4-Hydroxyphenyl)pyruvate => Homogentisate. 3-(4-Hydroxyphenyl)pyruvate + Oxygen <=> Homogentisate + CO2 (R02521, EC 1.13.11.27). Catalysed by 4-hydroxyphenylpyruvate dioxygenase: hppD (MWH26_11480).
* L-Cysteine => [Enzyme]-S-sulfanylcysteine. [Enzyme]-cysteine + L-Cysteine <=> [Enzyme]-S-sulfanylcysteine + L-Alanine (R07460, EC 2.8.1.7). Catalysed by cysteine desulfurase: MWH26_00645, MWH26_11365.
* 7,8-Dihydrobiopterin => Tetrahydrobiopterin. Tetrahydrobiopterin + NADP+ <=> 7,8-Dihydrobiopterin + NADPH + H+ (R11765, EC 1.5.1.3). Catalysed by dihydrofolate reductase: MWH26_11325.
* THF-polyglutamate <=> THF-polyglutamate. ATP + THF-polyglutamate(n) + L-Glutamate <=> ADP + Orthophosphate + THF-polyglutamate(n+1) (R04241, EC 6.3.2.17). Catalysed by dihydrofolate synthase / folylpolyglutamate synthase: MWH26_08360.

## Modules complete in this genome
* Tetrahydrofolate biosynthesis, GTP => THF (M00126)
* Adenine ribonucleotide biosynthesis, IMP => ADP,ATP (M00049)
* Pyrimidine ribonucleotide biosynthesis, UMP => UDP/UTP,CDP/CTP (M00052)
* Coenzyme A biosynthesis, pantothenate => CoA (M00120)
* Heme biosynthesis, plants and bacteria, glutamate => heme (M00121)
* Biotin biosynthesis, pimeloyl-ACP/CoA => biotin (M00123)
* Lipoic acid biosynthesis, plants and bacteria, octanoyl-ACP => dihydrolipoyl-E2/H (M00881)
